A KEGG organism pathway
Organism: Frateuria edaphi (Prokaryotes > Bacteria > other Gammaproteobacteria > Frateuria)
Genes are placed on KEGG's reference pathway by orthology. The organism may not use every step.

Reactions
- Nitrite => Nitric oxide. Nitric oxide + H2O + Ferricytochrome c <=> Nitrite + Ferrocytochrome c + H+ (R00783, EC 1.7.2.1). Catalysed by nitrite reductase (NO-forming): nirK (LQ772_08330), nirK (LQ772_13785).
- Nitrite => Nitric oxide. Nitric oxide + H2O + Oxidized azurin <=> Nitrite + Reduced azurin + H+ (R00785, EC 1.7.2.1). Catalysed by nitrite reductase (NO-forming): nirK.
- Nitric oxide => Nitrous oxide. 2 Nitric oxide + 2 Ferrocytochrome c + 2 H+ <=> Nitrous oxide + 2 Ferricytochrome c + H2O (R00294, EC 1.7.2.5). Catalysed by nitric oxide reductase subunit B: LQ772_08235.

This pathway is Nitrogen cycle - Frateuria edaphi.
KEGG pathway fed01310
Class: Pathway map
